Selenocompound metabolism in Bifidobacterium dentium ATCC 27678
Subsystem of 473819.7 (emmamglass/ProbioticsAndWomensHealth), a genome-scale metabolic model of Bifidobacterium dentium ATCC 27678. It holds 7 reactions and 16 genes.
The model file names no subsystems; reactions are grouped by the subsystem or pathway that their identifiers have in BiGG, VMH, KEGG or MetaCyc, so a group may be only a fragment of its pathway.
Gene identifiers with a prefix, such as cth:Cthe_2537, appear to be sequence matches in KEGG and can belong to other species.

reaction | equation | compartment | EC | gene rule | PMID
rxn23129_c: ATP:selenate adenylyltransferase | Selenate + ATP <-> PPi + Adenylylselenate | cytosol | 2.7.7.4 | cth:Cthe_2537 or sno:Snov_3279 or gak:X907_0578 or pmob:HG718_01310 or psim:KR76_22530 or brk:CWS35_01960 or bgz:XH91_06245 | -
rxn32752_c: Hydrogen selenide:NADP+ oxidoreductase | Selenite + 3 NADPH + 4 H+ <-> Selenide + 3 H2O + 3 NADP | cytosol | 1.8.1.-, 1.8.1.9 | abac:LuPra_00391 or tsm:ASU32_13775 or bdn:BBDE_2134 | -
rxn16213_c: methaneselenol:NADP+ oxidoreductase | Methylselenic acid + 2 NADPH + 3 H+ <-> Methaneselenol + 2 H2O + 2 NADP | cytosol | 1.8.1.9 | abac:LuPra_00391 or tsm:ASU32_13775 or bdn:BBDE_2134 | -
rxn03263_c: Selenomethionine methanethiol-lyase (deaminating) | Selenomethionine + H2O <-> Methaneselenol + NH3 + 2-Oxobutyrate | cytosol | 4.4.1.1, 4.4.1.11 | bde:BDP_0406 | -
rxn31264_c: O-phosphorylhomoserine phosphate-lyase (adding selenocysteine) | Selenocysteine + O-Phosphorylhomoserine <-> Phosphate + Selenocystathionine | cytosol | 2.5.1.48 | bado:BBMN23_0530 | -
rxn03379_c: Selenocystathionine L-homocysteine-lyase (deaminating) | H2O + Selenocystathionine <-> NH3 + Pyruvate + Selenohomocysteine | cytosol | 4.4.1.8 | bde:BDP_0697 or bde:BDP_0050 | -
rxn16206_c: 5-methyltetrahydropteroyltri-L-glutamate:L-selenohomocysteine Se-methyltransferase | 5-Methyltetrahydropteroyltri-L-glutamate + Selenohomocysteine <-> Selenomethionine + Tetrahydropteroyltri-L-glutamate | cytosol | 2.1.1.13, 2.1.1.14 | bde:BDP_1111 or bde:BDP_1085 | -

Genes: cth:Cthe_2537, sno:Snov_3279, gak:X907_0578, pmob:HG718_01310, psim:KR76_22530, brk:CWS35_01960, bgz:XH91_06245, bde:BDP_0697, bde:BDP_0050, abac:LuPra_00391, tsm:ASU32_13775, bdn:BBDE_2134, bde:BDP_1111, bde:BDP_1085, bado:BBMN23_0530, bde:BDP_0406